# Cardiolipin Biosynthesis CL(14:0/15:0/18:3(9Z,12Z,15Z)/18:3(9Z,12Z,15Z)) (SMP0096495, PW097518)

Organism: Drosophila melanogaster
Category: Metabolic

## Summary
Cardiolipin (CL) is an important component of the inner mitochondrial membrane where it constitutes about 20% of the total lipid composition. It is essential for the optimal function of numerous enzymes that are involved in mitochondrial energy metabolism (Wikipedia). Cardiolipin biosynthesis occurs mainly in the mitochondria, but there also exists an alternative synthesis route for CDP-diacylglycerol that takes place in the endoplasmic reticulum. This second route may supplement this pathway. All membrane-localized enzymes are coloured dark green in the image. First, dihydroxyacetone phosphate (or glycerone phosphate) from glycolysis is used by the cytosolic enzyme glycerol-3-phosphate dehydrogenase [NAD(+)] to synthesize sn-glycerol 3-phosphate. Second, the mitochondrial outer membrane enzyme glycerol-3-phosphate acyltransferase esterifies an acyl-group to the sn-1 position of sn-glycerol 3-phosphate to form 1-acyl-sn-glycerol 3-phosphate (lysophosphatidic acid or LPA). Third, the enzyme 1-acyl-sn-glycerol-3-phosphate acyltransferase converts LPA into phosphatidic acid (PA or 1,2-diacyl-sn-glycerol 3-phosphate) by esterifying an acyl-group to the sn-2 position of the glycerol backbone. PA is then transferred to the inner mitochondrial membrane to continue cardiolipin synthesis. Fourth, magnesium-dependent phosphatidate cytidylyltransferase catalyzes the conversion of PA into CDP-diacylglycerol. Fifth, CDP-diacylglycerol--glycerol-3-phosphate 3-phosphatidyltransferase synthesizes phosphatidylglycerophosphate (PGP). Sixth, phosphatidylglycerophosphatase and protein-tyrosine phosphatase dephosphorylates PGP to form phosphatidylglycerol (PG). Last, cardiolipin synthase catalyzes the synthesis of cardiolipin by transferring a phosphatidyl group from a second CDP-diacylglycerol to PG. It requires a divalent metal cation cofactor.

## Proteins
Phosphatidate cytidylyltransferase (CdsA-RA, B6IDT4); BcDNA.GH07066 (mino, Q9Y137); 1-acyl-sn-glycerol-3-phosphate acyltransferase (Agpat1, Q9VYJ4); Glycerol-3-phosphate dehydrogenase [NAD(+)], cytoplasmic (Gpdh, Q9VML0); CDP-diacylglycerol--glycerol-3-phosphate 3-phosphatidyltransferase (PL D, Q9VE36); Phosphatidylglycerophosphatase and protein-tyrosine phosphatase 1 (PTPMT1, Q9VCI6); Probable cardiolipin synthase (CMP-forming) (CLS, Q9VBN4)

## Metabolites
CDP-DG(14:0/15:0); CDP-DG(18:3(9Z,12Z,15Z)/18:3(9Z,12Z,15Z)); CL(14:0/15:0/18:3(9Z,12Z,15Z)/18:3(9Z,12Z,15Z)); Coenzyme A; Cytidine monophosphate; Cytidine triphosphate; Dihydroxyacetone phosphate; Glycerol 3-phosphate; Hydrogen Ion; LPA(14:0/0:0); NAD; NADH; PA(14:0/15:0); PG(14:0/15:0); PGP(14:0/15:0); Pentadecanoyl-CoA; Phosphate; Pyrophosphate; Tetradecanoyl-CoA; Water

## Reactions
1. NADH + Dihydroxyacetone phosphate + Hydrogen Ion => NAD + Glycerol 3-phosphate; catalyst: Glycerol-3-phosphate dehydrogenase [NAD(+)], cytoplasmic (Gpdh)
2. Tetradecanoyl-CoA + Glycerol 3-phosphate => Coenzyme A + LPA(14:0/0:0); catalyst: BcDNA.GH07066 (mino)
3. Pentadecanoyl-CoA + LPA(14:0/0:0) => Coenzyme A + PA(14:0/15:0); catalyst: 1-acyl-sn-glycerol-3-phosphate acyltransferase (Agpat1)
4. Transport: PA(14:0/15:0) [Mitochondrial Outer Membrane] => PA(14:0/15:0) [Mitochondrial Inner Membrane]
5. Cytidine triphosphate + PA(14:0/15:0) => CDP-DG(14:0/15:0) + Pyrophosphate; catalyst: Phosphatidate cytidylyltransferase (CdsA-RA); EC 2.7.7.41
6. CDP-DG(14:0/15:0) + Glycerol 3-phosphate => Cytidine monophosphate + PGP(14:0/15:0); catalyst: CDP-diacylglycerol--glycerol-3-phosphate 3-phosphatidyltransferase (PL D); EC 2.7.8.5
7. Water + PGP(14:0/15:0) => PG(14:0/15:0) + Phosphate; catalyst: Phosphatidylglycerophosphatase and protein-tyrosine phosphatase 1 (PTPMT1)
8. PG(14:0/15:0) + CDP-DG(18:3(9Z,12Z,15Z)/18:3(9Z,12Z,15Z)) => Cytidine monophosphate + CL(14:0/15:0/18:3(9Z,12Z,15Z)/18:3(9Z,12Z,15Z)); catalyst: Probable cardiolipin synthase (CMP-forming) (CLS)

## Linked pathways
Glycolysis via Dihydroxyacetone phosphate

## References
PMID 21676256, PMID 22409430